SRR22360819_bin.20 (ParkinsonLab/Chicken_microbiome): pyrimidine deoxyribonucleotides de novo biosynthesis II
Organism: an organism or community that the file does not name
16 reactions and 2 genes.

reaction | equation | compartment | EC | gene rule | PMID
ATP:2'-deoxy-5-hydroxymethylcytidine-5'-diphosphate phosphotransferase | ATP + 2'-Deoxy-5-hydroxymethylcytidine-5'-diphosphate <-> ADP + 2'-Deoxy-5-hydroxymethylcytidine-5'-triphosphate | cytosol | 2.7.4.6 | k141_40544_1358_1996 | -
ATP:UDP phosphotransferase | ATP + UDP <-> ADP + UTP | cytosol | 2.7.4.6 | k141_40544_1358_1996 | -
Anaerobic Uridine desoxribonucleotide-triphosphate reductase | H+ + UTP + Formate -> H2O + CO2 + dUTP | cytosol | 1.1.98.6 | k141_64673_753_2903 | -
ATP:dUDP phosphotransferase | ATP + dUDP <-> ADP + dUTP | cytosol | 2.7.4.6 | k141_40544_1358_1996 | -
ATP:GDP phosphotransferase | ATP + GDP <-> ADP + GTP | cytosol | 2.7.4.6 | k141_40544_1358_1996 | -
ATP:nucleoside-diphosphate phosphotransferase | ATP + NDP <-> ADP + NTP | cytosol | 2.7.4.6 | k141_40544_1358_1996 | -
ATP:CDP phosphotransferase | ATP + CDP <-> ADP + CTP | cytosol | 2.7.4.6 | k141_40544_1358_1996 | -
Anaerobic Cytosine desoxribonucleotide-triphosphate reductase | H+ + Formate + CTP -> H2O + CO2 + dCTP | cytosol | 1.1.98.6 | k141_64673_753_2903 | -
ATP:dCDP phosphotransferase | ATP + dCDP <-> ADP + dCTP | cytosol | 2.7.4.6 | k141_40544_1358_1996 | -
ATP:IDP phosphotransferase | ATP + IDP <-> ADP + ITP | cytosol | 2.7.4.6 | k141_40544_1358_1996 | -
ATP:dADP phosphotransferase | ATP + dADP <-> ADP + dATP | cytosol | 2.7.4.6 | k141_40544_1358_1996 | -
ATP:dGDP phosphotransferase | ATP + dGDP <-> ADP + dGTP | cytosol | 2.7.4.6 | k141_40544_1358_1996 | -
ATP:dTDP phosphotransferase | ATP + dTDP <-> ADP + TTP | cytosol | 2.7.4.6 | k141_40544_1358_1996 | -
ATP:dIDP phosphotransferase | ATP + dIDP <-> ADP + dITP | cytosol | 2.7.4.6 | k141_40544_1358_1996 | -
Anaerobic Adenosine desoxribonucleotide-triphosphate reductase | H+ + ATP + Formate -> H2O + CO2 + dATP | cytosol | 1.1.98.6 | k141_64673_753_2903 | -
Anaerobic Guanine desoxribonucleotide-triphosphate reductase | H+ + GTP + Formate -> H2O + CO2 + dGTP | cytosol | 1.1.98.6 | k141_64673_753_2903 | -

Genes: k141_40544_1358_1996, k141_64673_753_2903